One subsystem of GintestinalisAssemblageEP15 (maureencarey/paradigm), a genome-scale metabolic model of an organism or community that the file does not name: 5 reactions and 3 genes.
The model file names no subsystems; reactions are grouped by the subsystem or pathway that their identifiers have in BiGG, VMH, KEGG or MetaCyc, so a group may be only a fragment of its pathway.

1. Ferrichrome transport via ABC system (periplasm), EC 3.6.3.34
   ATP [cytoplasm] + Ferrichrome [extracellular] + H2O [cytoplasm] => ADP [cytoplasm] + Ferrichrome [cytoplasm] + H+ [cytoplasm] + Phosphate [cytoplasm]
   Genes: GLP15_4621-t26_1-p1
   MetaNetX MNXR99535

2. Ferric-dicitrate transport via ABC system (periplasm)
   ATP [cytoplasm] + Fe(III)hydroxamate [extracellular] + H2O [cytoplasm] => ADP [cytoplasm] + Fe(III)hydroxamate [cytoplasm] + H+ [cytoplasm] + Phosphate [cytoplasm]
   Genes: GLP15_4621-t26_1-p1
   MetaNetX MNXR99519

3. Ferroxamine transport via ABC system (periplasm)
   ATP [cytoplasm] + Generic ferrioxamine-Fe-III [extracellular] + H2O [cytoplasm] => ADP [cytoplasm] + Generic ferrioxamine-Fe-III [cytoplasm] + H+ [cytoplasm] + Phosphate [cytoplasm]
   Genes: GLP15_4621-t26_1-p1
   MetaNetX MNXR99556

4. Tungstate transport via ABC system (periplasm), EC 3.6.3.55
   ATP [cytoplasm] + H2O [cytoplasm] + Tungstate [extracellular] => ADP [cytoplasm] + H+ [cytoplasm] + Phosphate [cytoplasm] + Tungstate [cytoplasm]
   Genes: GLP15_2601-t26_1-p1
   Rhea 35030, 35029; MetaNetX MNXR104978

5. Iron transport from ferric-dicitrate via ABC system (periplasm)
   ATP [cytoplasm] + Fe(III)dicitrate [extracellular] + H2O [cytoplasm] => ADP [cytoplasm] + 2 Citrate [cytoplasm] + Iron (Fe3+) [cytoplasm] + H+ [cytoplasm] + Phosphate [cytoplasm]
   Genes: GLP15_148-t26_1-p1
   MetaNetX MNXR99508

Subsystem: Inorganic Ion Transport and Metabolism